AGORA2 Enterococcus faecium E980: Transport, extracellular (part 1 of 2)
Organism: Enterococcus faecium E980
159 reactions and 207 genes.

1. 1,2 diacylglycerol transport (extracellular to cytoplasm, n-C18:0)
   1,2-Diacyl-sn-glycerol (dioctadecanoyl, n-C18:0) [extracellular space] -> 1,2-Diacyl-sn-glycerol (dioctadecanoyl, n-C18:0) [cytosol]

2. 1,5-Diaminopentane (cadaverine) export
   1,5-Diaminopentane [cytosol] -> 1,5-Diaminopentane [extracellular space]

3. 2-Oxobutanoate transport via proton symport, reversible
   2-Oxobutanoate [extracellular space] + H+ [extracellular space] <-> 2-Oxobutanoate [cytosol] + H+ [cytosol]

4. Acetaldehyde Reversible Transport
   Acetaldehyde [extracellular space] <-> Acetaldehyde [cytosol]

5. N-acetylglucosamine transport via proton symport irreversible
   N-acetyl-D-glucosamine [extracellular space] + H+ [extracellular space] -> N-acetyl-D-glucosamine [cytosol] + H+ [cytosol]

6. N-Acetyl-D-glucosamine transport via PEP:Pyr PTS, EC 2.7.1.69
   N-acetyl-D-glucosamine [extracellular space] + Phosphoenolpyruvate [cytosol] -> N-acetyl-D-glucosamine 6-phosphate(2-) [cytosol] + Pyruvate [cytosol]
   Genes: EFME980_RS07595 and EFME980_RS15840 and unknown gene and EFME980_RS15840

7. R acetoin diffusion
   (R)-Acetoin [extracellular space] <-> (R)-Acetoin [cytosol]

8. acetate transporter
   Acetate [extracellular space] <-> Acetate [cytosol]

9. Adenosine Transport Cnt3
   Adenosine [extracellular space] + H+ [extracellular space] <-> Adenosine [cytosol] + H+ [cytosol]

10. L-alanyl-L-aspartate transport via ABC system
   L-alanyl-L-aspartate [extracellular space] + ATP [cytosol] + H2O [cytosol] -> ADP [cytosol] + L-alanyl-L-aspartate [cytosol] + H+ [cytosol] + phosphate [cytosol]
   Genes: (EFME980_RS17260 or EFME980_RS13600 or EFME980_RS06400) or (EFME980_RS17250 or EFME980_RS13590 or EFME980_RS06410) or (EFME980_RS17255 or EFME980_RS06395 or EFME980_RS13595) or (EFME980_RS13580 or EFME980_RS06415 or EFME980_RS17235)

11. L-alanyl-L-glutamine transport via ABC system
   L-alanyl-L-glutamine [extracellular space] + ATP [cytosol] + H2O [cytosol] -> ADP [cytosol] + L-alanyl-L-glutamine [cytosol] + H+ [cytosol] + phosphate [cytosol]
   Genes: (EFME980_RS06400 or EFME980_RS13600 or EFME980_RS17260) or (EFME980_RS06410 or EFME980_RS17250 or EFME980_RS13590) or (EFME980_RS13595 or EFME980_RS06395 or EFME980_RS17255) or (EFME980_RS13580 or EFME980_RS06415 or EFME980_RS17235)

12. L-alanyl-L-glutamate transport via ABC system
   L-alanyl-L-glutamate [extracellular space] + ATP [cytosol] + H2O [cytosol] -> ADP [cytosol] + L-alanyl-L-glutamate [cytosol] + H+ [cytosol] + phosphate [cytosol]
   Genes: (EFME980_RS06400 or EFME980_RS17260 or EFME980_RS13600) or (EFME980_RS13590 or EFME980_RS17250 or EFME980_RS06410) or (EFME980_RS06395 or EFME980_RS13595 or EFME980_RS17255) or (EFME980_RS17235 or EFME980_RS06415 or EFME980_RS13580)

13. L-alanylglycine transport via ABC system
   L-alanylglycine [extracellular space] + ATP [cytosol] + H2O [cytosol] -> ADP [cytosol] + L-alanylglycine [cytosol] + H+ [cytosol] + phosphate [cytosol]
   Genes: (EFME980_RS06400 or EFME980_RS13600 or EFME980_RS17260) or (EFME980_RS06410 or EFME980_RS13590 or EFME980_RS17250) or (EFME980_RS17255 or EFME980_RS06395 or EFME980_RS13595) or (EFME980_RS17235 or EFME980_RS13580 or EFME980_RS06415)

14. L-alanyl-L-histidine transport via ABC system
   L-alanyl-L-histidine [extracellular space] + ATP [cytosol] + H2O [cytosol] -> ADP [cytosol] + L-alanyl-L-histidine [cytosol] + H+ [cytosol] + phosphate [cytosol]
   Genes: (EFME980_RS17260 or EFME980_RS13600 or EFME980_RS06400) or (EFME980_RS06410 or EFME980_RS13590 or EFME980_RS17250) or (EFME980_RS17255 or EFME980_RS13595 or EFME980_RS06395) or (EFME980_RS06415 or EFME980_RS13580 or EFME980_RS17235)

15. L-alanyl-L-leucine transport via ABC system
   L-alanyl-L-leucine [extracellular space] + ATP [cytosol] + H2O [cytosol] -> ADP [cytosol] + L-alanyl-L-leucine [cytosol] + H+ [cytosol] + phosphate [cytosol]
   Genes: (EFME980_RS06400 or EFME980_RS17260 or EFME980_RS13600) or (EFME980_RS17250 or EFME980_RS13590 or EFME980_RS06410) or (EFME980_RS17255 or EFME980_RS13595 or EFME980_RS06395) or (EFME980_RS17235 or EFME980_RS13580 or EFME980_RS06415)

16. Transport of Alanine via Pat4
   L-alanine [extracellular space] <-> L-alanine [cytosol]
   Genes: 529885.3.2.peg or 529885.3.1866.peg or 529885.3.2603.peg

17. L-alanyl-L-threonine transport via ABC system
   L-alanyl-L-threonine [extracellular space] + ATP [cytosol] + H2O [cytosol] -> ADP [cytosol] + L-alanyl-L-threonine [cytosol] + H+ [cytosol] + phosphate [cytosol]
   Genes: (EFME980_RS06400 or EFME980_RS13600 or EFME980_RS17260) or (EFME980_RS06410 or EFME980_RS13590 or EFME980_RS17250) or (EFME980_RS06395 or EFME980_RS13595 or EFME980_RS17255) or (EFME980_RS06415 or EFME980_RS13580 or EFME980_RS17235)

18. arbutin transport via PEP:Pyr PTS
   Arbutin [extracellular space] + Phosphoenolpyruvate [cytosol] -> Arbutin 6-phosphate [cytosol] + Pyruvate [cytosol]
   Genes: EFME980_RS08640 and EFME980_RS08640 and EFME980_RS07595 and EFME980_RS08640 and unknown gene

19. L-arabinose transport via ABC system, EC 3.6.3.17
   L-arabinose [extracellular space] + ATP [cytosol] + H2O [cytosol] -> ADP [cytosol] + L-arabinose [cytosol] + H+ [cytosol] + phosphate [cytosol]
   Genes: ((EFME980_RS12160 or EFME980_RS05025) and (EFME980_RS12150 or EFME980_RS05020) and (EFME980_RS12155 or EFME980_RS05015)) or EFME980_RS08460 or EFME980_RS11945 or EFME980_RS11940

20. L-arabinose transport via proton symport
   L-arabinose [extracellular space] + H+ [extracellular space] <-> L-arabinose [cytosol] + H+ [cytosol]
   Genes: EFME980_RS09620

21. L arginine transport in via proton symport
   L-arginine [extracellular space] + H+ [extracellular space] -> L-arginine [cytosol] + H+ [cytosol]

22. Y+Lat2 Utilized Transport
   L-arginine [extracellular space] + Ornithine [cytosol] <-> L-arginine [cytosol] + Ornithine [extracellular space]
   Genes: 529885.3.1002.peg or 529885.3.1227.peg or 529885.3.54.peg

23. arsenobetaine transport in via ABC system
   Arsenobetaine [extracellular space] + ATP [cytosol] + H2O [cytosol] -> ADP [cytosol] + Arsenobetaine [cytosol] + H+ [cytosol] + phosphate [cytosol]
   Genes: EFME980_RS06895 and EFME980_RS06900 and EFME980_RS06900

24. Biotin transport via ABC system
   ATP [cytosol] + Biotin [extracellular space] + H2O [cytosol] -> ADP [cytosol] + Biotin [cytosol] + H+ [cytosol] + phosphate [cytosol]
   Genes: 529885.3.531_16.peg

25. Calcium transport via proton antiport, irreversible
   calcium(2+) [extracellular space] + H+ [cytosol] -> calcium(2+) [cytosol] + H+ [extracellular space]

26. cadmium transport out via ABC system, EC 3.6.3.3, 3.6.3.46
   ATP [cytosol] + Cadmium [cytosol] + H2O [cytosol] -> ADP [cytosol] + Cadmium [extracellular space] + H+ [cytosol] + phosphate [cytosol]
   Genes: EFME980_RS15375 or EFME980_RS10675 or EFME980_RS07735 or EFME980_RS10650 or EFME980_RS11810 or EFME980_RS10680

27. cadmium transport out via antiport, reversible
   Cadmium [cytosol] + H+ [extracellular space] + potassium [extracellular space] <-> Cadmium [extracellular space] + H+ [cytosol] + potassium [cytosol]
   Genes: EFME980_RS14380

28. potassium transport via uniport reversible (facilitated diffusion)
   potassium [extracellular space] <-> potassium [cytosol]

29. potassium proton antiporter irreversible
   H+ [extracellular space] + potassium [cytosol] -> H+ [cytosol] + potassium [extracellular space]
   Genes: EFME980_RS14295 or EFME980_RS14400

30. Zinc transport out via antiport
   H+ [extracellular space] + potassium [extracellular space] + Zinc [cytosol] <-> H+ [cytosol] + potassium [cytosol] + Zinc [extracellular space]
   Genes: EFME980_RS14380

31. zinc transport via ABC system, EC 3.6.3.5
   ATP [cytosol] + H2O [cytosol] + Zinc [extracellular space] -> ADP [cytosol] + H+ [cytosol] + phosphate [cytosol] + Zinc [cytosol]
   Genes: unknown gene and EFME980_RS15210 and EFME980_RS15215

32. cellobiose transport via PEPPyr PTS
   cellobiose [extracellular space] + Phosphoenolpyruvate [cytosol] -> 6-Phospho-beta-D-glucosyl-(1,4)-D-glucose [cytosol] + Pyruvate [cytosol]
   Genes: ((EFME980_RS13020 or EFME980_RS08625 or EFME980_RS12125 or EFME980_RS12615 or EFME980_RS10800 or EFME980_RS17385 or EFME980_RS14660 or EFME980_RS13040) and (EFME980_RS10840 or EFME980_RS12115 or EFME980_RS13035)) or (EFME980_RS13030 or EFME980_RS14045 or EFME980_RS12105 or EFME980_RS10845)

33. L-cysteinylglycine transport via ABC system
   ATP [cytosol] + L-cysteinylglycine [extracellular space] + H2O [cytosol] -> ADP [cytosol] + L-cysteinylglycine [cytosol] + H+ [cytosol] + phosphate [cytosol]
   Genes: (EFME980_RS17260 or EFME980_RS13600 or EFME980_RS06400) or (EFME980_RS06410 or EFME980_RS17250 or EFME980_RS13590) or (EFME980_RS17255 or EFME980_RS06395 or EFME980_RS13595) or (EFME980_RS17235 or EFME980_RS13580 or EFME980_RS06415)

34. choline transport via ABC system
   ATP [cytosol] + Choline [extracellular space] + H2O [cytosol] -> ADP [cytosol] + Choline [cytosol] + H+ [cytosol] + phosphate [cytosol]
   Genes: EFME980_RS16710 and EFME980_RS16720 and EFME980_RS16715 and EFME980_RS16705

35. choline transport via proton symport, reversible
   Choline [extracellular space] + H+ [extracellular space] <-> Choline [cytosol] + H+ [cytosol]
   Genes: EFME980_RS09775

36. Choline ABC transport
   ATP [cytosol] + Choline sulfate [extracellular space] + H2O [cytosol] -> ADP [cytosol] + Choline sulfate [cytosol] + H+ [cytosol] + phosphate [cytosol]
   Genes: EFME980_RS16720 and EFME980_RS16715 and EFME980_RS16705 and EFME980_RS16710

37. CO2 Transporter via Diffusion
   CO2 [extracellular space] <-> CO2 [cytosol]

38. cobalt transport in/out via permease (no H+)
   Co2+ [cytosol] <-> Co2+ [extracellular space]
   Genes: EFME980_RS10970

39. L-carnitine transport via ABC system
   ATP [cytosol] + L-Carnitine [extracellular space] + H2O [cytosol] -> ADP [cytosol] + L-Carnitine [cytosol] + H+ [cytosol] + phosphate [cytosol]
   Genes: EFME980_RS16720 and EFME980_RS16705 and EFME980_RS16715 and EFME980_RS16710

40. Crotono-betaine ABC transport
   ATP [cytosol] + crotonobetaine [extracellular space] + H2O [cytosol] -> ADP [cytosol] + crotonobetaine [cytosol] + H+ [cytosol] + phosphate [cytosol]
   Genes: EFME980_RS06900 and EFME980_RS06900 and EFME980_RS06895

41. D-Alanine Transport via Proton Symport
   D-alanine [extracellular space] + H+ [extracellular space] <-> D-alanine [cytosol] + H+ [cytosol]
   Genes: (EFME980_RS16845 or EFME980_RS13100) or (unknown gene and (EFME980_RS13100 or EFME980_RS16845))

42. Dextrin uptake via ABC transporter
   ATP [cytosol] + Dextrin [extracellular space] + H2O [cytosol] -> ADP [cytosol] + Dextrin [cytosol] + H+ [cytosol] + phosphate [cytosol]

43. Gemcitabine (2,2-difluorodeoxycytidine) Purine nucleoside ABC transporter
   ATP [cytosol] + Gemcitabine [extracellular space] + H2O [cytosol] -> ADP [cytosol] + Gemcitabine [cytosol] + H+ [cytosol] + phosphate [cytosol]

44. 2,2-Difluorodeoxyuridine export
   2,2-Difluorodeoxyuridine [cytosol] -> 2,2-Difluorodeoxyuridine [extracellular space]

45. L-Dopa/Dopamine antiport
   L-dopa [extracellular space] + Dopamine [cytosol] <-> L-dopa [cytosol] + Dopamine [extracellular space]
   Genes: 529885.3.1865.peg or 529885.3.1928.peg

46. L-Dopa/Dopamine antiport via Na+ and proton
   L-dopa [extracellular space] + Dopamine [cytosol] + H+ [cytosol] + Sodium [extracellular space] <-> L-dopa [cytosol] + Dopamine [extracellular space] + H+ [extracellular space] + Sodium [cytosol]
   Genes: 529885.3.1929.peg

47. Deoxyribose transport via ABC system
   ATP [cytosol] + 2-deoxy-D-ribose [extracellular space] + H2O [cytosol] -> ADP [cytosol] + 2-deoxy-D-ribose [cytosol] + H+ [cytosol] + phosphate [cytosol]
   Genes: unknown genes and EFME980_RS16240 and unknown gene

48. d_Serine transport via proton symport
   H+ [extracellular space] + D-serine [extracellular space] <-> H+ [cytosol] + D-serine [cytosol]
   Genes: EFME980_RS16845 or EFME980_RS13100

49. D-Lactate Transport via Proton Symport
   H+ [extracellular space] + D-lactate [extracellular space] <-> H+ [cytosol] + D-lactate [cytosol]

50. ethanol reversible transport via proton symport
   Ethanol [extracellular space] + H+ [extracellular space] <-> Ethanol [cytosol] + H+ [cytosol]

51. iron (II) transport via ABC system
   ATP [cytosol] + Fe2+ [extracellular space] + H2O [cytosol] -> ADP [cytosol] + Fe2+ [cytosol] + H+ [cytosol] + phosphate [cytosol]
   Genes: EFME980_RS06880 or WP_002290586.1

52. iron (III) transport via ABC system, EC 3.6.3.30
   ATP [cytosol] + Fe3+ [extracellular space] + H2O [cytosol] -> ADP [cytosol] + Fe3+ [cytosol] + H+ [cytosol] + phosphate [cytosol]

53. Ferrichrome transport via ABC module
   ATP [cytosol] + Ferrichrome [extracellular space] + H2O [cytosol] -> ADP [cytosol] + Ferrichrome [cytosol] + H+ [cytosol] + phosphate [cytosol]
   Genes: EFME980_RS06460 and EFME980_RS06470 and EFME980_RS06475

54. formate transport in via proton symport
   Formate [extracellular space] + H+ [extracellular space] <-> Formate [cytosol] + H+ [cytosol]
   Genes: EFME980_RS06565

55. D-fructose transport via PEP:Pyr PTS
   D-Fructose [extracellular space] + Phosphoenolpyruvate [cytosol] -> D-Fructose 1-phosphate [cytosol] + Pyruvate [cytosol]
   Genes: unknown gene and (EFME980_RS06815 or EFME980_RS06825 or EFME980_RS06820 or EFME980_RS11480 or EFME980_RS06830 or EFME980_RS15725) and (EFME980_RS06830 or EFME980_RS06825 or EFME980_RS11480 or EFME980_RS06815 or EFME980_RS15735) and EFME980_RS07595 and (EFME980_RS06830 or EFME980_RS15735 or EFME980_RS06815 or EFME980_RS11480 or EFME980_RS15730 or EFME980_RS06825)

56. Transport of D-Fructose via Uniport
   D-Fructose [extracellular space] <-> D-Fructose [cytosol]

57. Galactitol transport via PEP:Pyr PTS
   galactitol [extracellular space] + Phosphoenolpyruvate [cytosol] -> Galactitol 1-phosphate [cytosol] + Pyruvate [cytosol]
   Genes: EFME980_RS10760 and EFME980_RS07595 and EFME980_RS10765 and unknown gene and EFME980_RS10770

58. D-galactose transport via ABC system, EC 3.6.3.17
   ATP [cytosol] + D-Galactose [extracellular space] + H2O [cytosol] -> ADP [cytosol] + D-Galactose [cytosol] + H+ [cytosol] + phosphate [cytosol]

59. Galactose Transport (Uniport)
   D-Galactose [extracellular space] <-> D-Galactose [cytosol]

60. D-Galactose Transport via Proton Symport
   D-Galactose [extracellular space] + 2 H+ [extracellular space] -> D-Galactose [cytosol] + 2 H+ [cytosol]
   Genes: EFME980_RS09620

61. D-glucosamine transport via PEP:Pyr PTS
   D-Glucosamine [extracellular space] + Phosphoenolpyruvate [cytosol] -> D-Glucosamine 6-phosphate [cytosol] + Pyruvate [cytosol]
   Genes: EFME980_RS07595 and unknown gene

62. gbbtn[c] ABC transport
   ATP [cytosol] + gamma-butyrobetaine [extracellular space] + H2O [cytosol] -> ADP [cytosol] + gamma-butyrobetaine [cytosol] + H+ [cytosol] + phosphate [cytosol]
   Genes: EFME980_RS06900 and EFME980_RS06895 and EFME980_RS06900

63. D-glucose transport via ABC system, EC 3.6.3.17
   ATP [cytosol] + D-glucose [extracellular space] + H2O [cytosol] -> ADP [cytosol] + D-glucose [cytosol] + H+ [cytosol] + phosphate [cytosol]
   Genes: ((EFME980_RS05015 or EFME980_RS12155) and (EFME980_RS12150 or EFME980_RS05020) and (EFME980_RS05025 or EFME980_RS12160)) or EFME980_RS08460

64. D-glucose transport via PEP:Pyr PTS
   D-glucose [extracellular space] + Phosphoenolpyruvate [cytosol] -> D-Glucose 6-phosphate [cytosol] + Pyruvate [cytosol]
   Genes: unknown genes and EFME980_RS07595) or ((EFME980_RS12585 or EFME980_RS13450 or EFME980_RS09105) and (EFME980_RS12585 or EFME980_RS13450 or EFME980_RS09105))

65. L-glutamine transport via ABC system, EC 3.6.3.21
   ATP [cytosol] + L-glutamine [extracellular space] + H2O [cytosol] -> ADP [cytosol] + L-glutamine [cytosol] + H+ [cytosol] + phosphate [cytosol]
   Genes: unknown gene and EFME980_RS14840 and unknown gene

66. 4-aminobutyrate/glutamate antiport
   4-Aminobutanoate [cytosol] + L-glutamate [extracellular space] <-> 4-Aminobutanoate [extracellular space] + L-glutamate [cytosol]
   Genes: EFME980_RS07195

67. Glycyl-L-asparagine transport via ABC system
   ATP [cytosol] + Glycyl-L-asparagine [extracellular space] + H2O [cytosol] -> ADP [cytosol] + Glycyl-L-asparagine [cytosol] + H+ [cytosol] + phosphate [cytosol]
   Genes: (EFME980_RS06400 or EFME980_RS13600 or EFME980_RS17260) or (EFME980_RS17250 or EFME980_RS13590 or EFME980_RS06410) or (EFME980_RS17255 or EFME980_RS06395 or EFME980_RS13595) or (EFME980_RS06415 or EFME980_RS13580 or EFME980_RS17235)

68. Glycyl-L-aspartate transport via ABC system
   ATP [cytosol] + Glycyl-L-aspartate [extracellular space] + H2O [cytosol] -> ADP [cytosol] + Glycyl-L-aspartate [cytosol] + H+ [cytosol] + phosphate [cytosol]
   Genes: (EFME980_RS06400 or EFME980_RS17260 or EFME980_RS13600) or (EFME980_RS06410 or EFME980_RS13590 or EFME980_RS17250) or (EFME980_RS17255 or EFME980_RS13595 or EFME980_RS06395) or (EFME980_RS17235 or EFME980_RS06415 or EFME980_RS13580)

69. Glycine betaine transport via ABC system
   ATP [cytosol] + glycine betaine [extracellular space] + H2O [cytosol] -> ADP [cytosol] + glycine betaine [cytosol] + H+ [cytosol] + phosphate [cytosol]
   Genes: (EFME980_RS06900 and EFME980_RS06895 and EFME980_RS06900) or EFME980_RS04515 or EFME980_RS04510 or EFME980_RS06895

70. Gly-Cys ABC transporter
   ATP [cytosol] + Gly-Cys [extracellular space] + H2O [cytosol] -> ADP [cytosol] + Gly-Cys [cytosol] + H+ [cytosol] + phosphate [cytosol]
   Genes: (EFME980_RS06400 or EFME980_RS17260 or EFME980_RS13600) or (EFME980_RS17250 or EFME980_RS13590 or EFME980_RS06410) or (EFME980_RS17255 or EFME980_RS13595 or EFME980_RS06395) or (EFME980_RS17235 or EFME980_RS06415 or EFME980_RS13580)

71. Glycerol Transport via Channel
   Glycerol [cytosol] <-> Glycerol [extracellular space]
   Genes: EFME980_RS06520 or EFME980_RS13275

72. Glycyl-L-glutamine transport via ABC system
   ATP [cytosol] + Glycyl-L-glutamine [extracellular space] + H2O [cytosol] -> ADP [cytosol] + Glycyl-L-glutamine [cytosol] + H+ [cytosol] + phosphate [cytosol]
   Genes: (EFME980_RS13600 or EFME980_RS17260 or EFME980_RS06400) or (EFME980_RS06410 or EFME980_RS13590 or EFME980_RS17250) or (EFME980_RS17255 or EFME980_RS06395 or EFME980_RS13595) or (EFME980_RS06415 or EFME980_RS13580 or EFME980_RS17235)

73. Glycyl-L-glutamate transport via ABC system
   ATP [cytosol] + Glycyl-L-glutamate [extracellular space] + H2O [cytosol] -> ADP [cytosol] + Glycyl-L-glutamate [cytosol] + H+ [cytosol] + phosphate [cytosol]
   Genes: (EFME980_RS17260 or EFME980_RS13600 or EFME980_RS06400) or (EFME980_RS17250 or EFME980_RS13590 or EFME980_RS06410) or (EFME980_RS06395 or EFME980_RS13595 or EFME980_RS17255) or (EFME980_RS17235 or EFME980_RS13580 or EFME980_RS06415)

74. Transport of Glycylleucine by the Apical Pept1 Amino Acid Transporters
   Glycylleucine [extracellular space] + H+ [extracellular space] -> Glycylleucine [cytosol] + H+ [cytosol]
   Genes: (EFME980_RS13600 or EFME980_RS17260 or EFME980_RS06400) or (EFME980_RS13590 or EFME980_RS17250 or EFME980_RS06410) or (EFME980_RS17255 or EFME980_RS06395 or EFME980_RS13595) or (EFME980_RS17235 or EFME980_RS06415 or EFME980_RS13580)

75. Glycyl-L-methionine transport via ABC system
   ATP [cytosol] + Glycyl-L-methionine [extracellular space] + H2O [cytosol] -> ADP [cytosol] + Glycyl-L-methionine [cytosol] + H+ [cytosol] + phosphate [cytosol]
   Genes: (EFME980_RS17260 or EFME980_RS13600 or EFME980_RS06400) or (EFME980_RS06410 or EFME980_RS13590 or EFME980_RS17250) or (EFME980_RS13595 or EFME980_RS06395 or EFME980_RS17255) or (EFME980_RS17235 or EFME980_RS06415 or EFME980_RS13580)

76. Glycyl-L-phenylalanine transport via ABC system
   ATP [cytosol] + Glycylphenylalanine [extracellular space] + H2O [cytosol] -> ADP [cytosol] + Glycylphenylalanine [cytosol] + H+ [cytosol] + phosphate [cytosol]
   Genes: (EFME980_RS06400 or EFME980_RS13600 or EFME980_RS17260) or (EFME980_RS06410 or EFME980_RS13590 or EFME980_RS17250) or (EFME980_RS06395 or EFME980_RS13595 or EFME980_RS17255) or (EFME980_RS17235 or EFME980_RS13580 or EFME980_RS06415)